Valine, leucine and isoleucine biosynthesis in Mediterraneibacter massiliensis
Subsystem of 1720300.0 (lanl/friendlyNets), a genome-scale metabolic model of Mediterraneibacter massiliensis. It holds 11 reactions and 15 genes.
The model file names no subsystems; reactions are grouped by the subsystem or pathway that their identifiers have in BiGG, VMH, KEGG or MetaCyc, so a group may be only a fragment of its pathway.

1. acetyl-CoA:3-methyl-2-oxobutanoate C-acetyltransferase (thioester-hydrolysing, carboxymethyl-forming), EC 2.3.3.13, 4.1.3.12
   H2O + Acetyl-CoA + 3-Methyl-2-oxobutanoate => 2-Isopropylmalate + CoA + H+  (cytosol)
   Genes: WP_059066402.1 or WP_059069630.1

2. 2-Isopropylmalate hydro-lyase, EC 4.2.1.33
   2-Isopropylmalate <=> H2O + 2-Isopropylmaleate  (cytosol)
   Genes: WP_059068725.1 or WP_059068723.1 or (WP_059068725.1 and WP_059068723.1)

3. 3-Isopropylmalate hydro-lyase, EC 4.2.1.33
   3-Isopropylmalate <=> 2-Isopropylmaleate + H2O  (cytosol)
   Genes: WP_059068725.1 or WP_059068723.1 or (WP_059068725.1 and WP_059068723.1)

4. (R)-2,3-Dihydroxy-3-methylpentanoate:NADP+ oxidoreductase (isomerizing), EC 1.1.1.86
   2,3-Dihydroxy-3-methylvalerate + NADP <=> (R)-3-Hydroxy-3-methyl-2-oxopentanoate + NADPH + H+  (cytosol)
   Genes: WP_059069819.1 or WP_059066384.1

5. 3-Isopropylmalate:NAD+ oxidoreductase, EC 1.1.1.85
   NAD + 3-Isopropylmalate <=> 2-isopropyl-3-oxosuccinate + NADH + H+  (cytosol)
   Genes: WP_059069393.1

6. 2-Oxo-4-methyl-3-carboxypentanoate decarboxylation
   H+ + 2-isopropyl-3-oxosuccinate => CO2 + 4MOP  (cytosol)

7. (R)-2,3-Dihydroxy-3-methylpentanoate hydro-lyase, EC 4.2.1.9
   2,3-Dihydroxy-3-methylvalerate => H2O + 3MOP  (cytosol)
   Genes: WP_059069395.1 or WP_059068496.1 or WP_059066341.1 or WP_059066122.1

8. (2R,3S)-3-methylmalate:NAD+ oxidoreductase, EC 1.1.1.85
   NADH + CO2 + 2-Oxobutyrate <=> D-erythro-3-Methylmalate + NAD  (cytosol)
   Genes: WP_059069393.1

9. (R)-2,3-Dihydroxy-3-methylbutanoate:NADP+ oxidoreductase (isomerizing), EC 1.1.1.86
   NADP + 2,3-Dihydroxy-isovalerate <=> 2-Oxo-3-hydroxyisovalerate + NADPH + H+  (cytosol)
   Genes: WP_059069819.1 or WP_059066384.1

10. pyruvate:2-oxobutanoate acetaldehydetransferase (decarboxylating), EC 2.2.1.6
   Pyruvate + H+ + 2-Oxobutyrate => 2-Aceto-2-hydroxybutanoate + CO2  (cytosol)
   Genes: WP_059070181.1 or WP_059069397.1 or WP_059070178.1 or WP_059069821.1

11. (S)-2-Aceto-2-hydroxybutanoate:NADP+ oxidoreductase (isomerizing), EC 1.1.1.86, 5.4.99.3
   2-Aceto-2-hydroxybutanoate => (R)-3-Hydroxy-3-methyl-2-oxopentanoate  (cytosol)